One subsystem of 1018 (emmaatlls/git_repository_emma), a genome-scale metabolic model of an organism or community that the file does not name: 4 reactions and 3 genes.
The model file names no subsystems; reactions are grouped by the subsystem or pathway that their identifiers have in BiGG, VMH, KEGG or MetaCyc, so a group may be only a fragment of its pathway.

reaction | equation | compartment | EC | gene rule | PMID
Acetate CoA ligase AMP-forming | Acetate + ATP → Acetyl adenylate + Diphosphate | cytosol | - | ALHEKM_07290 | -
Acetyl adenylate CoA ligase AMP-forming | Acetyl adenylate + CoA ⇌ Acetyl-CoA + AMP | cytosol | - | ALHEKM_07290 | -
N-acetyl-D-mannosamine kinase | N-Acetyl-D-mannosamine + ATP → N-Acetyl-D-mannosamine 6-phosphate + ADP + H+ | cytosol | - | ALHEKM_06041 | -
Catechol oxygen 2 3-oxidoreductasedecyclizing | Catechol + O2 → 2-Hydroxymuconate semialdehyde | cytosol | - | ALHEKM_02590 | -

Subsystem: Carbohydrate Metabolism